One subsystem of ecModel_batch (SysBioChalmers/EnzymeConstrained_humanModels), a genome-scale metabolic model of Homo sapiens: 3318 reactions and 3 genes (part 1 of 12).

reaction | equation | compartment | EC | gene rule | PMID
HMR_9047 | H2O [extracellular] => H2O [boundary] | several | - | - | -
HMR_9048 | O2 [extracellular] => O2 [boundary] | several | - | - | -
HMR_9058 | CO2 [extracellular] => CO2 [boundary] | several | - | - | -
HMR_9072 | Pi [extracellular] => Pi [boundary] | several | - | - | -
HMR_9073 | NH3 [extracellular] => NH3 [boundary] | several | - | - | -
HMR_9077 | Na+ [extracellular] => Na+ [boundary] | several | - | - | -
HMR_9079 | H+ [extracellular] => H+ [boundary] | several | - | - | -
HMR_9081 | K+ [extracellular] => K+ [boundary] | several | - | - | -
HMR_9255 | ADP [extracellular] => ADP [boundary] | several | - | - | -
HMR_9262 | AMP [extracellular] => AMP [boundary] | several | - | - | -
HMR_9287 | CMP [extracellular] => CMP [boundary] | several | - | - | -
HMR_9340 | GDP [extracellular] => GDP [boundary] | several | - | - | -
HMR_9352 | GTP [extracellular] => GTP [boundary] | several | - | - | -
HMR_9354 | H2O2 [extracellular] => H2O2 [boundary] | several | - | - | -
HMR_9376 | NAD+ [extracellular] => NAD+ [boundary] | several | - | - | -
HMR_9377 | NADP+ [extracellular] => NADP+ [boundary] | several | - | - | -
HMR_9435 | UDP [extracellular] => UDP [boundary] | several | - | - | -
Exchange of ATP | ATP [extracellular] => ATP [boundary] | several | - | - | -
Exchange of R Total | R Total [extracellular] => R Total [boundary] | several | - | - | - Closed in the default model.
Exchange of R Total 2 Position | R Total 2 Position [extracellular] => R Total 2 Position [boundary] | several | - | - | - Closed in the default model.
Exchange of R Total 3 Position | R Total 3 Position [extracellular] => R Total 3 Position [boundary] | several | - | - | - Closed in the default model.
Exchange of Tyr-194 of Apo-Glycogenin Protein (Primer for Glycogen Synthesis) | Tyr-194 Of Apo-Glycogenin Protein (Primer For Glycogen Synthesis) [extracellular] => Tyr-194 Of Apo-Glycogenin Protein (Primer For Glycogen Synthesis) [boundary] | several | - | - | - Closed in the default model.
Exchange of Flavin Adenine Dinucleotide Oxidized | FAD [extracellular] => FAD [boundary] | several | - | - | -
Exchange of Coenzyme A | CoA [extracellular] => CoA [boundary] | several | - | - | -
Exchange of Ubiquinone | ubiquinone [extracellular] => ubiquinone [boundary] | several | - | - | -
Exchange of Ubiquinol | ubiquinol [extracellular] => ubiquinol [boundary] | several | - | - | -
Exchange of S-Adenosyl-L-Homocysteine | SAH [extracellular] => SAH [boundary] | several | - | - | -
Exchange of S-Adenosyl-L-Methionine | SAM [extracellular] => SAM [boundary] | several | - | - | -
Exchange of Ppi | PPi [extracellular] => PPi [boundary] | several | - | - | -
Exchange of Ammonia | NH4+ [extracellular] => NH4+ [boundary] | several | - | - | -
Alkaline Ceramidase 1 (Acer1) Or Alkaline Ceramidase 3 (Acer3) | H2O + dihydroceramide pool => sphinganine + R Total | endoplasmic reticulum | - | ACER3 or ACER1 | - Closed in the default model.
Alkaline Ceramidase 2 (Acer2) Or Alkaline Ceramidase 3 (Acer3) | ceramide pool + H2O => sphingosine + R Total | Golgi apparatus | - | ACER3 or ACER2 | - Closed in the default model.
(reversible) | H2O [boundary] => H2O [extracellular] | several | - | - | -
(reversible) | O2 [boundary] => O2 [extracellular] | several | - | - | -
(reversible) | CO2 [boundary] => CO2 [extracellular] | several | - | - | -
(reversible) | Pi [boundary] => Pi [extracellular] | several | - | - | -
(reversible) | NH3 [boundary] => NH3 [extracellular] | several | - | - | -
(reversible) | Na+ [boundary] => Na+ [extracellular] | several | - | - | -
(reversible) | H+ [boundary] => H+ [extracellular] | several | - | - | -
(reversible) | K+ [boundary] => K+ [extracellular] | several | - | - | -
(reversible) | ADP [boundary] => ADP [extracellular] | several | - | - | -
(reversible) | AMP [boundary] => AMP [extracellular] | several | - | - | -
(reversible) | CMP [boundary] => CMP [extracellular] | several | - | - | -
(reversible) | GDP [boundary] => GDP [extracellular] | several | - | - | -
(reversible) | GTP [boundary] => GTP [extracellular] | several | - | - | -
(reversible) | H2O2 [boundary] => H2O2 [extracellular] | several | - | - | -
(reversible) | NAD+ [boundary] => NAD+ [extracellular] | several | - | - | -
(reversible) | NADP+ [boundary] => NADP+ [extracellular] | several | - | - | -
(reversible) | UDP [boundary] => UDP [extracellular] | several | - | - | -
Exchange of ATP  (reversible) | ATP [boundary] => ATP [extracellular] | several | - | - | -
Exchange of Flavin Adenine Dinucleotide Oxidized (reversible) | FAD [boundary] => FAD [extracellular] | several | - | - | -
Exchange of Coenzyme A (reversible) | CoA [boundary] => CoA [extracellular] | several | - | - | -
Exchange of Ubiquinone (reversible) | ubiquinone [boundary] => ubiquinone [extracellular] | several | - | - | -
Exchange of Ubiquinol (reversible) | ubiquinol [boundary] => ubiquinol [extracellular] | several | - | - | -
Exchange of S-Adenosyl-L-Homocysteine (reversible) | SAH [boundary] => SAH [extracellular] | several | - | - | -
Exchange of S-Adenosyl-L-Methionine (reversible) | SAM [boundary] => SAM [extracellular] | several | - | - | -
Exchange of Ppi (reversible) | PPi [boundary] => PPi [extracellular] | several | - | - | -
Exchange of Ammonia  (reversible) | NH4+ [boundary] => NH4+ [extracellular] | several | - | - | -
HMR_7108 | benzo[a]pyrene [extracellular] => benzo[a]pyrene [boundary] | several | - | - | -
(reversible) | benzo[a]pyrene [boundary] => benzo[a]pyrene [extracellular] | several | - | - | -
HMR_7110 | naphthalene [extracellular] => naphthalene [boundary] | several | - | - | -
(reversible) | naphthalene [boundary] => naphthalene [extracellular] | several | - | - | -
HMR_7112 | aflatoxin B1 [extracellular] => aflatoxin B1 [boundary] | several | - | - | -
(reversible) | aflatoxin B1 [boundary] => aflatoxin B1 [extracellular] | several | - | - | -
HMR_7114 | trichloroethene [extracellular] => trichloroethene [boundary] | several | - | - | -
(reversible) | trichloroethene [boundary] => trichloroethene [extracellular] | several | - | - | -
HMR_7116 | bromobenzene [extracellular] => bromobenzene [boundary] | several | - | - | -
(reversible) | bromobenzene [boundary] => bromobenzene [extracellular] | several | - | - | -
HMR_7118 | 7,12-dimethylbenz[a]anthracene [extracellular] => 7,12-dimethylbenz[a]anthracene [boundary] | several | - | - | -
(reversible) | 7,12-dimethylbenz[a]anthracene [boundary] => 7,12-dimethylbenz[a]anthracene [extracellular] | several | - | - | -
HMR_7120 | 4-(n-nitrosomethylamino)-1-(3-pyridyl)-1-butanone [extracellular] => 4-(n-nitrosomethylamino)-1-(3-pyridyl)-1-butanone [boundary] | several | - | - | -
(reversible) | 4-(n-nitrosomethylamino)-1-(3-pyridyl)-1-butanone [boundary] => 4-(n-nitrosomethylamino)-1-(3-pyridyl)-1-butanone [extracellular] | several | - | - | -
HMR_7122 | 1-nitronaphthalene [extracellular] => 1-nitronaphthalene [boundary] | several | - | - | -
(reversible) | 1-nitronaphthalene [boundary] => 1-nitronaphthalene [extracellular] | several | - | - | -
HMR_7124 | 1,1-dichloroethylene [extracellular] => 1,1-dichloroethylene [boundary] | several | - | - | -
(reversible) | 1,1-dichloroethylene [boundary] => 1,1-dichloroethylene [extracellular] | several | - | - | -
HMR_7126 | 1,2-dibromoethane [extracellular] => 1,2-dibromoethane [boundary] | several | - | - | -
(reversible) | 1,2-dibromoethane [boundary] => 1,2-dibromoethane [extracellular] | several | - | - | -
HMR_9023 | TAG-extraction [extracellular] => TAG-extraction [boundary] | several | - | - | -
(reversible) | TAG-extraction [boundary] => TAG-extraction [extracellular] | several | - | - | -
HMR_9024 | chylomicron [extracellular] => chylomicron [boundary] | several | - | - | -
(reversible) | chylomicron [boundary] => chylomicron [extracellular] | several | - | - | -
HMR_9032 | SMCFA-blood-pool [extracellular] => SMCFA-blood-pool [boundary] | several | - | - | -
(reversible) | SMCFA-blood-pool [boundary] => SMCFA-blood-pool [extracellular] | several | - | - | -
HMR_9808 | propanoate [extracellular] => propanoate [boundary] | several | - | - | -
(reversible) | propanoate [boundary] => propanoate [extracellular] | several | - | - | -
HMR_9809 | butyrate [extracellular] => butyrate [boundary] | several | - | - | -
(reversible) | butyrate [boundary] => butyrate [extracellular] | several | - | - | -
HMR_9810 | valeric acid [extracellular] => valeric acid [boundary] | several | - | - | -
(reversible) | valeric acid [boundary] => valeric acid [extracellular] | several | - | - | -
HMR_9811 | hexanoic acid [extracellular] => hexanoic acid [boundary] | several | - | - | -
(reversible) | hexanoic acid [boundary] => hexanoic acid [extracellular] | several | - | - | -
HMR_9812 | heptylic acid [extracellular] => heptylic acid [boundary] | several | - | - | -
(reversible) | heptylic acid [boundary] => heptylic acid [extracellular] | several | - | - | -
HMR_9813 | octanoic acid [extracellular] => octanoic acid [boundary] | several | - | - | -
(reversible) | octanoic acid [boundary] => octanoic acid [extracellular] | several | - | - | -
HMR_9814 | nonanoic acid [extracellular] => nonanoic acid [boundary] | several | - | - | -
(reversible) | nonanoic acid [boundary] => nonanoic acid [extracellular] | several | - | - | -
HMR_9815 | decanoic acid [extracellular] => decanoic acid [boundary] | several | - | - | -
(reversible) | decanoic acid [boundary] => decanoic acid [extracellular] | several | - | - | -
HMR_9816 | undecylic acid [extracellular] => undecylic acid [boundary] | several | - | - | -
(reversible) | undecylic acid [boundary] => undecylic acid [extracellular] | several | - | - | -
HMR_9033 | NEFA blood pool in [extracellular] => NEFA blood pool in [boundary] | several | - | - | -
(reversible) | NEFA blood pool in [boundary] => NEFA blood pool in [extracellular] | several | - | - | -
HMR_9034 | glucose [extracellular] => glucose [boundary] | several | - | - | -
(reversible) | glucose [boundary] => glucose [extracellular] | several | - | - | -
HMR_9035 | linoleate [extracellular] => linoleate [boundary] | several | - | - | -
(reversible) | linoleate [boundary] => linoleate [extracellular] | several | - | - | -
HMR_9036 | linolenate [extracellular] => linolenate [boundary] | several | - | - | -
(reversible) | linolenate [boundary] => linolenate [extracellular] | several | - | - | -
HMR_9037 | phytanic acid [extracellular] => phytanic acid [boundary] | several | - | - | -
(reversible) | phytanic acid [boundary] => phytanic acid [extracellular] | several | - | - | -
HMR_9038 | histidine [extracellular] => histidine [boundary] | several | - | - | -
(reversible) | histidine [boundary] => histidine [extracellular] | several | - | - | -
HMR_9039 | isoleucine [extracellular] => isoleucine [boundary] | several | - | - | -
(reversible) | isoleucine [boundary] => isoleucine [extracellular] | several | - | - | -
HMR_9040 | leucine [extracellular] => leucine [boundary] | several | - | - | -
(reversible) | leucine [boundary] => leucine [extracellular] | several | - | - | -
HMR_9041 | lysine [extracellular] => lysine [boundary] | several | - | - | -
(reversible) | lysine [boundary] => lysine [extracellular] | several | - | - | -
HMR_9042 | methionine [extracellular] => methionine [boundary] | several | - | - | -
(reversible) | methionine [boundary] => methionine [extracellular] | several | - | - | -
HMR_9043 | phenylalanine [extracellular] => phenylalanine [boundary] | several | - | - | -
(reversible) | phenylalanine [boundary] => phenylalanine [extracellular] | several | - | - | -
HMR_9044 | threonine [extracellular] => threonine [boundary] | several | - | - | -
(reversible) | threonine [boundary] => threonine [extracellular] | several | - | - | -
HMR_9045 | tryptophan [extracellular] => tryptophan [boundary] | several | - | - | -
(reversible) | tryptophan [boundary] => tryptophan [extracellular] | several | - | - | -
HMR_9046 | valine [extracellular] => valine [boundary] | several | - | - | -
(reversible) | valine [boundary] => valine [extracellular] | several | - | - | -
HMR_9049 | VLDL [extracellular] => VLDL [boundary] | several | - | - | -
(reversible) | VLDL [boundary] => VLDL [extracellular] | several | - | - | -
HMR_9050 | HDL [extracellular] => HDL [boundary] | several | - | - | -
(reversible) | HDL [boundary] => HDL [extracellular] | several | - | - | -
HMR_9051 | LDL [extracellular] => LDL [boundary] | several | - | - | -
(reversible) | LDL [boundary] => LDL [extracellular] | several | - | - | -
HMR_9052 | chylomicron remnant [extracellular] => chylomicron remnant [boundary] | several | - | - | -
(reversible) | chylomicron remnant [boundary] => chylomicron remnant [extracellular] | several | - | - | -
HMR_9053 | VLDL remnant [extracellular] => VLDL remnant [boundary] | several | - | - | -
(reversible) | VLDL remnant [boundary] => VLDL remnant [extracellular] | several | - | - | -
HMR_9054 | HDL remnant [extracellular] => HDL remnant [boundary] | several | - | - | -
(reversible) | HDL remnant [boundary] => HDL remnant [extracellular] | several | - | - | -
HMR_9055 | LDL remnant [extracellular] => LDL remnant [boundary] | several | - | - | -
(reversible) | LDL remnant [boundary] => LDL remnant [extracellular] | several | - | - | -
HMR_9056 | NEFA blood pool out [extracellular] => NEFA blood pool out [boundary] | several | - | - | -
(reversible) | NEFA blood pool out [boundary] => NEFA blood pool out [extracellular] | several | - | - | -
HMR_9061 | alanine [extracellular] => alanine [boundary] | several | - | - | -
(reversible) | alanine [boundary] => alanine [extracellular] | several | - | - | -
HMR_9062 | asparagine [extracellular] => asparagine [boundary] | several | - | - | -
(reversible) | asparagine [boundary] => asparagine [extracellular] | several | - | - | -
HMR_9063 | glutamine [extracellular] => glutamine [boundary] | several | - | - | -
(reversible) | glutamine [boundary] => glutamine [extracellular] | several | - | - | -
HMR_9064 | tyrosine [extracellular] => tyrosine [boundary] | several | - | - | -
(reversible) | tyrosine [boundary] => tyrosine [extracellular] | several | - | - | -
HMR_9065 | cysteine [extracellular] => cysteine [boundary] | several | - | - | -
(reversible) | cysteine [boundary] => cysteine [extracellular] | several | - | - | -
HMR_9066 | arginine [extracellular] => arginine [boundary] | several | - | - | -
(reversible) | arginine [boundary] => arginine [extracellular] | several | - | - | -
HMR_9067 | glycine [extracellular] => glycine [boundary] | several | - | - | -
(reversible) | glycine [boundary] => glycine [extracellular] | several | - | - | -
HMR_9068 | proline [extracellular] => proline [boundary] | several | - | - | -
(reversible) | proline [boundary] => proline [extracellular] | several | - | - | -
HMR_9069 | serine [extracellular] => serine [boundary] | several | - | - | -
(reversible) | serine [boundary] => serine [extracellular] | several | - | - | -
HMR_9070 | aspartate [extracellular] => aspartate [boundary] | several | - | - | -
(reversible) | aspartate [boundary] => aspartate [extracellular] | several | - | - | -
HMR_9071 | glutamate [extracellular] => glutamate [boundary] | several | - | - | -
(reversible) | glutamate [boundary] => glutamate [extracellular] | several | - | - | -
HMR_9074 | sulfate [extracellular] => sulfate [boundary] | several | - | - | -
(reversible) | sulfate [boundary] => sulfate [extracellular] | several | - | - | -
HMR_9075 | urate [extracellular] => urate [boundary] | several | - | - | -
(reversible) | urate [boundary] => urate [extracellular] | several | - | - | -
HMR_9076 | Fe2+ [extracellular] => Fe2+ [boundary] | several | - | - | -
(reversible) | Fe2+ [boundary] => Fe2+ [extracellular] | several | - | - | -
HMR_9078 | HCO3- [extracellular] => HCO3- [boundary] | several | - | - | -
(reversible) | HCO3- [boundary] => HCO3- [extracellular] | several | - | - | -
HMR_9080 | zinc [extracellular] => zinc [boundary] | several | - | - | -
(reversible) | zinc [boundary] => zinc [extracellular] | several | - | - | -
HMR_9082 | Ca2+ [extracellular] => Ca2+ [boundary] | several | - | - | -
(reversible) | Ca2+ [boundary] => Ca2+ [extracellular] | several | - | - | -
HMR_9083 | choline [extracellular] => choline [boundary] | several | - | - | -
(reversible) | choline [boundary] => choline [extracellular] | several | - | - | -
HMR_9084 | ethanolamine [extracellular] => ethanolamine [boundary] | several | - | - | -
(reversible) | ethanolamine [boundary] => ethanolamine [extracellular] | several | - | - | -
HMR_9085 | glycerol [extracellular] => glycerol [boundary] | several | - | - | -
(reversible) | glycerol [boundary] => glycerol [extracellular] | several | - | - | -
HMR_9086 | acetate [extracellular] => acetate [boundary] | several | - | - | -
(reversible) | acetate [boundary] => acetate [extracellular] | several | - | - | -
HMR_9087 | ornithine [extracellular] => ornithine [boundary] | several | - | - | -
(reversible) | ornithine [boundary] => ornithine [extracellular] | several | - | - | -
HMR_9088 | sulfite [extracellular] => sulfite [boundary] | several | - | - | -
(reversible) | sulfite [boundary] => sulfite [extracellular] | several | - | - | -
HMR_9089 | phospholipids extracellular pool [extracellular] => phospholipids extracellular pool [boundary] | several | - | - | -
(reversible) | phospholipids extracellular pool [boundary] => phospholipids extracellular pool [extracellular] | several | - | - | -
HMR_9090 | methylimidazoleacetic acid [extracellular] => methylimidazoleacetic acid [boundary] | several | - | - | -
(reversible) | methylimidazoleacetic acid [boundary] => methylimidazoleacetic acid [extracellular] | several | - | - | -
HMR_9091 | 4-aminobutyrate [extracellular] => 4-aminobutyrate [boundary] | several | - | - | -
(reversible) | 4-aminobutyrate [boundary] => 4-aminobutyrate [extracellular] | several | - | - | -
HMR_9092 | dopamine [extracellular] => dopamine [boundary] | several | - | - | -
(reversible) | dopamine [boundary] => dopamine [extracellular] | several | - | - | -
HMR_9093 | noradrenaline [extracellular] => noradrenaline [boundary] | several | - | - | -
(reversible) | noradrenaline [boundary] => noradrenaline [extracellular] | several | - | - | -
HMR_9094 | 5-hydroxy-L-tryptophan [extracellular] => 5-hydroxy-L-tryptophan [boundary] | several | - | - | -
(reversible) | 5-hydroxy-L-tryptophan [boundary] => 5-hydroxy-L-tryptophan [extracellular] | several | - | - | -
HMR_9095 | adrenaline [extracellular] => adrenaline [boundary] | several | - | - | -
(reversible) | adrenaline [boundary] => adrenaline [extracellular] | several | - | - | -
HMR_9096 | Fe3+ [extracellular] => Fe3+ [boundary] | several | - | - | -
(reversible) | Fe3+ [boundary] => Fe3+ [extracellular] | several | - | - | -
HMR_9097 | D-aspartate [extracellular] => D-aspartate [boundary] | several | - | - | -
(reversible) | D-aspartate [boundary] => D-aspartate [extracellular] | several | - | - | -
HMR_9098 | D-alanine [extracellular] => D-alanine [boundary] | several | - | - | -
(reversible) | D-alanine [boundary] => D-alanine [extracellular] | several | - | - | -
HMR_9099 | ethanol [extracellular] => ethanol [boundary] | several | - | - | -
(reversible) | ethanol [boundary] => ethanol [extracellular] | several | - | - | -
HMR_9100 | 5-formyl-THF [extracellular] => 5-formyl-THF [boundary] | several | - | - | -
(reversible) | 5-formyl-THF [boundary] => 5-formyl-THF [extracellular] | several | - | - | -
HMR_9101 | PNP [extracellular] => PNP [boundary] | several | - | - | -
(reversible) | PNP [boundary] => PNP [extracellular] | several | - | - | -
HMR_9102 | lactose [extracellular] => lactose [boundary] | several | - | - | -
(reversible) | lactose [boundary] => lactose [extracellular] | several | - | - | -
HMR_9103 | H2S [extracellular] => H2S [boundary] | several | - | - | -
(reversible) | H2S [boundary] => H2S [extracellular] | several | - | - | -
HMR_9104 | 1-methylnicotinamide [extracellular] => 1-methylnicotinamide [boundary] | several | - | - | -
(reversible) | 1-methylnicotinamide [boundary] => 1-methylnicotinamide [extracellular] | several | - | - | -
HMR_9105 | thiamin-P [extracellular] => thiamin-P [boundary] | several | - | - | -
(reversible) | thiamin-P [boundary] => thiamin-P [extracellular] | several | - | - | -
HMR_9106 | thiamin-PPP [extracellular] => thiamin-PPP [boundary] | several | - | - | -
(reversible) | thiamin-PPP [boundary] => thiamin-PPP [extracellular] | several | - | - | -
HMR_9107 | heme [extracellular] => heme [boundary] | several | - | - | -
(reversible) | heme [boundary] => heme [extracellular] | several | - | - | -
HMR_9108 | dihydroneopterin [extracellular] => dihydroneopterin [boundary] | several | - | - | -
(reversible) | dihydroneopterin [boundary] => dihydroneopterin [extracellular] | several | - | - | -
HMR_9109 | biotin [extracellular] => biotin [boundary] | several | - | - | -
(reversible) | biotin [boundary] => biotin [extracellular] | several | - | - | -
HMR_9110 | biocytin [extracellular] => biocytin [boundary] | several | - | - | -
(reversible) | biocytin [boundary] => biocytin [extracellular] | several | - | - | -
HMR_9111 | heparan sulfate proteoglycan [extracellular] => heparan sulfate proteoglycan [boundary] | several | - | - | -
(reversible) | heparan sulfate proteoglycan [boundary] => heparan sulfate proteoglycan [extracellular] | several | - | - | -
HMR_9113 | keratan sulfate I [extracellular] => keratan sulfate I [boundary] | several | - | - | -
(reversible) | keratan sulfate I [boundary] => keratan sulfate I [extracellular] | several | - | - | -
HMR_9114 | keratan sulfate I, degradation product 1 [extracellular] => keratan sulfate I, degradation product 1 [boundary] | several | - | - | -
(reversible) | keratan sulfate I, degradation product 1 [boundary] => keratan sulfate I, degradation product 1 [extracellular] | several | - | - | -
HMR_9115 | keratan sulfate II (core 2-linked) [extracellular] => keratan sulfate II (core 2-linked) [boundary] | several | - | - | -
(reversible) | keratan sulfate II (core 2-linked) [boundary] => keratan sulfate II (core 2-linked) [extracellular] | several | - | - | -
HMR_9116 | keratan sulfate II (core 4-linked) [extracellular] => keratan sulfate II (core 4-linked) [boundary] | several | - | - | -
(reversible) | keratan sulfate II (core 4-linked) [boundary] => keratan sulfate II (core 4-linked) [extracellular] | several | - | - | -
HMR_9117 | chondroitin sulfate A (GalNAc4S-GlcA) proteoglycan [extracellular] => chondroitin sulfate A (GalNAc4S-GlcA) proteoglycan [boundary] | several | - | - | -
(reversible) | chondroitin sulfate A (GalNAc4S-GlcA) proteoglycan [boundary] => chondroitin sulfate A (GalNAc4S-GlcA) proteoglycan [extracellular] | several | - | - | -
HMR_9118 | chondroitin sulfate B - dermatan sulfate (IdoA2S-GalNAc4S) proteoglycan [extracellular] => chondroitin sulfate B - dermatan sulfate (IdoA2S-GalNAc4S) proteoglycan [boundary] | several | - | - | -
(reversible) | chondroitin sulfate B - dermatan sulfate (IdoA2S-GalNAc4S) proteoglycan [boundary] => chondroitin sulfate B - dermatan sulfate (IdoA2S-GalNAc4S) proteoglycan [extracellular] | several | - | - | -
HMR_9119 | chondroitin sulfate C (GalNAc6S-GlcA) proteoglycan [extracellular] => chondroitin sulfate C (GalNAc6S-GlcA) proteoglycan [boundary] | several | - | - | -
(reversible) | chondroitin sulfate C (GalNAc6S-GlcA) proteoglycan [boundary] => chondroitin sulfate C (GalNAc6S-GlcA) proteoglycan [extracellular] | several | - | - | -
HMR_9120 | chondroitin sulfate D (GlcNAc6S-GlcA2S) proteoglycan [extracellular] => chondroitin sulfate D (GlcNAc6S-GlcA2S) proteoglycan [boundary] | several | - | - | -
(reversible) | chondroitin sulfate D (GlcNAc6S-GlcA2S) proteoglycan [boundary] => chondroitin sulfate D (GlcNAc6S-GlcA2S) proteoglycan [extracellular] | several | - | - | -
HMR_9121 | chondroitin sulfate E (GalNAc4,6diS-GlcA) proteoglycan [extracellular] => chondroitin sulfate E (GalNAc4,6diS-GlcA) proteoglycan [boundary] | several | - | - | -
(reversible) | chondroitin sulfate E (GalNAc4,6diS-GlcA) proteoglycan [boundary] => chondroitin sulfate E (GalNAc4,6diS-GlcA) proteoglycan [extracellular] | several | - | - | -
HMR_9122 | hyaluronate [extracellular] => hyaluronate [boundary] | several | - | - | -
(reversible) | hyaluronate [boundary] => hyaluronate [extracellular] | several | - | - | -
HMR_9123 | hyaluronan biosynthesis, precursor 1 [extracellular] => hyaluronan biosynthesis, precursor 1 [boundary] | several | - | - | -
(reversible) | hyaluronan biosynthesis, precursor 1 [boundary] => hyaluronan biosynthesis, precursor 1 [extracellular] | several | - | - | -
HMR_9124 | de-Fuc form of PA6 [extracellular] => de-Fuc form of PA6 [boundary] | several | - | - | -
(reversible) | de-Fuc form of PA6 [boundary] => de-Fuc form of PA6 [extracellular] | several | - | - | -
HMR_9125 | PA6 [extracellular] => PA6 [boundary] | several | - | - | -
(reversible) | PA6 [boundary] => PA6 [extracellular] | several | - | - | -
HMR_9126 | n2m2nmasn [extracellular] => n2m2nmasn [boundary] | several | - | - | -
(reversible) | n2m2nmasn [boundary] => n2m2nmasn [extracellular] | several | - | - | -
HMR_9127 | sialyl-Tn antigen [extracellular] => sialyl-Tn antigen [boundary] | several | - | - | -
(reversible) | sialyl-Tn antigen [boundary] => sialyl-Tn antigen [extracellular] | several | - | - | -
HMR_9128 | disialyl-T antigen [extracellular] => disialyl-T antigen [boundary] | several | - | - | -
(reversible) | disialyl-T antigen [boundary] => disialyl-T antigen [extracellular] | several | - | - | -
HMR_9129 | estradiol-17beta 3-glucuronide [extracellular] => estradiol-17beta 3-glucuronide [boundary] | several | - | - | -
(reversible) | estradiol-17beta 3-glucuronide [boundary] => estradiol-17beta 3-glucuronide [extracellular] | several | - | - | -
HMR_9130 | LPL [extracellular] => LPL [boundary] | several | - | - | -
(reversible) | LPL [boundary] => LPL [extracellular] | several | - | - | -
HMR_9131 | sarcosine [extracellular] => sarcosine [boundary] | several | - | - | -
(reversible) | sarcosine [boundary] => sarcosine [extracellular] | several | - | - | -
HMR_9132 | acetoacetate [extracellular] => acetoacetate [boundary] | several | - | - | -
(reversible) | acetoacetate [boundary] => acetoacetate [extracellular] | several | - | - | -
HMR_9133 | pyruvate [extracellular] => pyruvate [boundary] | several | - | - | -
(reversible) | pyruvate [boundary] => pyruvate [extracellular] | several | - | - | -
HMR_9134 | (R)-3-hydroxybutanoate [extracellular] => (R)-3-hydroxybutanoate [boundary] | several | - | - | -
(reversible) | (R)-3-hydroxybutanoate [boundary] => (R)-3-hydroxybutanoate [extracellular] | several | - | - | -
HMR_9135 | L-lactate [extracellular] => L-lactate [boundary] | several | - | - | -
(reversible) | L-lactate [boundary] => L-lactate [extracellular] | several | - | - | -
HMR_9136 | D-lactate [extracellular] => D-lactate [boundary] | several | - | - | -
(reversible) | D-lactate [boundary] => D-lactate [extracellular] | several | - | - | -
HMR_9137 | mannose [extracellular] => mannose [boundary] | several | - | - | -
(reversible) | mannose [boundary] => mannose [extracellular] | several | - | - | -
HMR_9138 | xylitol [extracellular] => xylitol [boundary] | several | - | - | -
(reversible) | xylitol [boundary] => xylitol [extracellular] | several | - | - | -
HMR_9139 | fructose [extracellular] => fructose [boundary] | several | - | - | -
(reversible) | fructose [boundary] => fructose [extracellular] | several | - | - | -
HMR_9140 | galactose [extracellular] => galactose [boundary] | several | - | - | -
(reversible) | galactose [boundary] => galactose [extracellular] | several | - | - | -
HMR_9141 | ADP-ribose [extracellular] => ADP-ribose [boundary] | several | - | - | -
(reversible) | ADP-ribose [boundary] => ADP-ribose [extracellular] | several | - | - | -
HMR_9142 | nicotinate [extracellular] => nicotinate [boundary] | several | - | - | -
(reversible) | nicotinate [boundary] => nicotinate [extracellular] | several | - | - | -
HMR_9143 | riboflavin [extracellular] => riboflavin [boundary] | several | - | - | -
(reversible) | riboflavin [boundary] => riboflavin [extracellular] | several | - | - | -
HMR_9144 | pyridoxine [extracellular] => pyridoxine [boundary] | several | - | - | -
(reversible) | pyridoxine [boundary] => pyridoxine [extracellular] | several | - | - | -
HMR_9145 | pantothenate [extracellular] => pantothenate [boundary] | several | - | - | -
(reversible) | pantothenate [boundary] => pantothenate [extracellular] | several | - | - | -
HMR_9146 | folate [extracellular] => folate [boundary] | several | - | - | -
(reversible) | folate [boundary] => folate [extracellular] | several | - | - | -
HMR_9147 | retinol [extracellular] => retinol [boundary] | several | - | - | -
(reversible) | retinol [boundary] => retinol [extracellular] | several | - | - | -
HMR_9148 | iodide [extracellular] => iodide [boundary] | several | - | - | -
(reversible) | iodide [boundary] => iodide [extracellular] | several | - | - | -
HMR_9149 | nitrite [extracellular] => nitrite [boundary] | several | - | - | -
(reversible) | nitrite [boundary] => nitrite [extracellular] | several | - | - | -
HMR_9150 | chloride [extracellular] => chloride [boundary] | several | - | - | -
(reversible) | chloride [boundary] => chloride [extracellular] | several | - | - | -
HMR_9151 | alpha-tocopherol [extracellular] => alpha-tocopherol [boundary] | several | - | - | -
(reversible) | alpha-tocopherol [boundary] => alpha-tocopherol [extracellular] | several | - | - | -
HMR_9152 | alpha-tocotrienol [extracellular] => alpha-tocotrienol [boundary] | several | - | - | -
(reversible) | alpha-tocotrienol [boundary] => alpha-tocotrienol [extracellular] | several | - | - | -
HMR_9153 | gamma-tocopherol [extracellular] => gamma-tocopherol [boundary] | several | - | - | -
(reversible) | gamma-tocopherol [boundary] => gamma-tocopherol [extracellular] | several | - | - | -
HMR_9154 | gamma-tocotrienol [extracellular] => gamma-tocotrienol [boundary] | several | - | - | -
(reversible) | gamma-tocotrienol [boundary] => gamma-tocotrienol [extracellular] | several | - | - | -
HMR_9155 | ITP [extracellular] => ITP [boundary] | several | - | - | -
(reversible) | ITP [boundary] => ITP [extracellular] | several | - | - | -
HMR_9156 | dITP [extracellular] => dITP [boundary] | several | - | - | -
(reversible) | dITP [boundary] => dITP [extracellular] | several | - | - | -
HMR_9157 | hemoglobin [extracellular] => hemoglobin [boundary] | several | - | - | -
(reversible) | hemoglobin [boundary] => hemoglobin [extracellular] | several | - | - | -
HMR_9158 | ascorbate [extracellular] => ascorbate [boundary] | several | - | - | -
(reversible) | ascorbate [boundary] => ascorbate [extracellular] | several | - | - | -
HMR_9159 | thiamin [extracellular] => thiamin [boundary] | several | - | - | -
(reversible) | thiamin [boundary] => thiamin [extracellular] | several | - | - | -
HMR_9160 | hydrogen-cyanide [extracellular] => hydrogen-cyanide [boundary] | several | - | - | -
(reversible) | hydrogen-cyanide [boundary] => hydrogen-cyanide [extracellular] | several | - | - | -
HMR_9161 | homoserine [extracellular] => homoserine [boundary] | several | - | - | -
(reversible) | homoserine [boundary] => homoserine [extracellular] | several | - | - | -
HMR_9162 | lepidimoide [extracellular] => lepidimoide [boundary] | several | - | - | -
(reversible) | lepidimoide [boundary] => lepidimoide [extracellular] | several | - | - | -
HMR_9163 | leukotriene F4 [extracellular] => leukotriene F4 [boundary] | several | - | - | -
(reversible) | leukotriene F4 [boundary] => leukotriene F4 [extracellular] | several | - | - | -
HMR_9164 | malonate [extracellular] => malonate [boundary] | several | - | - | -
(reversible) | malonate [boundary] => malonate [extracellular] | several | - | - | -
HMR_9165 | oxalate [extracellular] => oxalate [boundary] | several | - | - | -
(reversible) | oxalate [boundary] => oxalate [extracellular] | several | - | - | -
HMR_9166 | chitin-component [extracellular] => chitin-component [boundary] | several | - | - | -
(reversible) | chitin-component [boundary] => chitin-component [extracellular] | several | - | - | -
HMR_9167 | lipoic acid [extracellular] => lipoic acid [boundary] | several | - | - | -
(reversible) | lipoic acid [boundary] => lipoic acid [extracellular] | several | - | - | -
HMR_9168 | glucosamine [extracellular] => glucosamine [boundary] | several | - | - | -
(reversible) | glucosamine [boundary] => glucosamine [extracellular] | several | - | - | -
HMR_9169 | selenate [extracellular] => selenate [boundary] | several | - | - | -
(reversible) | selenate [boundary] => selenate [extracellular] | several | - | - | -
HMR_9171 | 2-acetyl-1-alkyl-sn-glycero-3-phosphocholine [extracellular] => 2-acetyl-1-alkyl-sn-glycero-3-phosphocholine [boundary] | several | - | - | -
(reversible) | 2-acetyl-1-alkyl-sn-glycero-3-phosphocholine [boundary] => 2-acetyl-1-alkyl-sn-glycero-3-phosphocholine [extracellular] | several | - | - | -
HMR_9172 | 1-organyl-2-lyso-sn-glycero-3-phosphocholine [extracellular] => 1-organyl-2-lyso-sn-glycero-3-phosphocholine [boundary] | several | - | - | -
(reversible) | 1-organyl-2-lyso-sn-glycero-3-phosphocholine [boundary] => 1-organyl-2-lyso-sn-glycero-3-phosphocholine [extracellular] | several | - | - | -
HMR_9201 | citrulline [extracellular] => citrulline [boundary] | several | - | - | -
(reversible) | citrulline [boundary] => citrulline [extracellular] | several | - | - | -
HMR_9202 | apoC-lys [extracellular] => apoC-lys [boundary] | several | - | - | -
(reversible) | apoC-lys [boundary] => apoC-lys [extracellular] | several | - | - | -
HMR_9203 | D-xylose [extracellular] => D-xylose [boundary] | several | - | - | -
(reversible) | D-xylose [boundary] => D-xylose [extracellular] | several | - | - | -
HMR_9204 | glycophosphatidylinositol-(GPI)-anchored-protein-precursor [extracellular] => glycophosphatidylinositol-(GPI)-anchored-protein-precursor [boundary] | several | - | - | -
(reversible) | glycophosphatidylinositol-(GPI)-anchored-protein-precursor [boundary] => glycophosphatidylinositol-(GPI)-anchored-protein-precursor [extracellular] | several | - | - | -
HMR_9205 | 10-formyl-THF [extracellular] => 10-formyl-THF [boundary] | several | - | - | -
(reversible) | 10-formyl-THF [boundary] => 10-formyl-THF [extracellular] | several | - | - | -
HMR_9206 | 10-formyl-THF-glu(5) [extracellular] => 10-formyl-THF-glu(5) [boundary] | several | - | - | -
(reversible) | 10-formyl-THF-glu(5) [boundary] => 10-formyl-THF-glu(5) [extracellular] | several | - | - | -
HMR_9207 | 10-formyl-THF-glu(6) [extracellular] => 10-formyl-THF-glu(6) [boundary] | several | - | - | -
(reversible) | 10-formyl-THF-glu(6) [boundary] => 10-formyl-THF-glu(6) [extracellular] | several | - | - | -
HMR_9208 | 10-formyl-THF-glu(7) [extracellular] => 10-formyl-THF-glu(7) [boundary] | several | - | - | -
(reversible) | 10-formyl-THF-glu(7) [boundary] => 10-formyl-THF-glu(7) [extracellular] | several | - | - | -
HMR_9209 | fatty acid pool [extracellular] => fatty acid pool [boundary] | several | - | - | -
(reversible) | fatty acid pool [boundary] => fatty acid pool [extracellular] | several | - | - | -
HMR_9210 | 13-cis-retinoyl-glucuronide [extracellular] => 13-cis-retinoyl-glucuronide [boundary] | several | - | - | -
(reversible) | 13-cis-retinoyl-glucuronide [boundary] => 13-cis-retinoyl-glucuronide [extracellular] | several | - | - | -
HMR_9211 | 24R,25-dihyoxyvitamin D2 [extracellular] => 24R,25-dihyoxyvitamin D2 [boundary] | several | - | - | -
(reversible) | 24R,25-dihyoxyvitamin D2 [boundary] => 24R,25-dihyoxyvitamin D2 [extracellular] | several | - | - | -
HMR_9212 | (24R)-24,25-dihydroxycalciol [extracellular] => (24R)-24,25-dihydroxycalciol [boundary] | several | - | - | -
(reversible) | (24R)-24,25-dihydroxycalciol [boundary] => (24R)-24,25-dihydroxycalciol [extracellular] | several | - | - | -
HMR_9213 | 4-nitrocatechol [extracellular] => 4-nitrocatechol [boundary] | several | - | - | -
(reversible) | 4-nitrocatechol [boundary] => 4-nitrocatechol [extracellular] | several | - | - | -

Subsystem: Exchange/demand reactions